One subsystem of lane122s000530_shovill (franciscozorrilla/soil_auxo), a genome-scale metabolic model of an organism or community that the file does not name: 60 reactions and 57 genes.
The model file names no subsystems; reactions are grouped by the subsystem or pathway that their identifiers have in BiGG, VMH, KEGG or MetaCyc, so a group may be only a fragment of its pathway.

- Arbutin 6-phosphate + H2O → D-Glucose 6-phosphate + Hydroquinone in the cytosol. Arbutin 6-phosphate glucohydrolase (EC 3.2.1.86), encoded by contig00002_122 or contig00002_131 or contig00002_84.
- D-Glucose 1-phosphate ⇌ D-Glucose 6-phosphate in the cytosol. Phosphoglucomutase (EC 5.4.2.2, 5.4.2.5, 5.4.2.8), encoded by contig00001_304 or contig00007_6.
- N-acetylmuramate 6-phosphate + H2O → N-Acetyl-D-glucosamine 6-phosphate + D-Lactate in the cytosol. N-acetylmuramate 6-phosphate hydrolase (EC 4.2.1.126), encoded by contig00002_11.
- N-Acetyl-D-glucosamine 6-phosphate + H2O → Acetate + D-Glucosamine 6-phosphate in the cytosol. N-acetylglucosamine-6-phosphate deacetylase (EC 3.5.1.25), encoded by contig00012_32.
- D-Glucosamine 6-phosphate + H2O → D-Fructose 6-phosphate + Ammonium in the cytosol. Glucosamine-6-phosphate deaminase (EC 3.5.99.6), encoded by contig00012_33.
- D-Fructose 6-phosphate + H2O → D-Fructose + Phosphate in the cytosol. D-fructose 6-phosphate phosphatase, encoded by contig00003_42.
- ATP + D-Fructose → ADP + D-Fructose 6-phosphate + H+ in the cytosol. Hexokinase (D-fructose:ATP) (EC 2.7.1.1, 2.7.1.4), encoded by contig00004_105.
- D-Mannitol 1-phosphate + NAD+ ⇌ D-Fructose 6-phosphate + H+ + NADH in the cytosol. Mannitol-1-phosphate 5-dehydrogenase (EC 1.1.1.17), encoded by contig00013_34.
- D-Mannose 6-phosphate ⇌ D-Fructose 6-phosphate in the cytosol. Mannose-6-phosphate isomerase (EC 5.3.1.8), encoded by contig00020_8.
- N-Acetyl-D-mannosamine 6-phosphate ⇌ N-Acetyl-D-glucosamine 6-phosphate in the cytosol. N-acetylmannosamine 6-phosphate epimerase (EC 5.1.3.9), no gene assigned.
- D-Glyceraldehyde + H+ + NADH ⇌ Glycerol + NAD+ in the cytosol. Alcohol dehydrogenase (glycerol) (EC 1.1.1.21, 1.1.1.72), encoded by contig00001_292.
- Glycerol + NAD+ → Dihydroxyacetone + H+ + NADH in the cytosol. Glycerol dehydrogenase (EC 1.1.1.6), encoded by contig00008_49 or contig00009_102.
- Dihydroxyacetone + Phosphoenolpyruvate → Dihydroxyacetone phosphate + Pyruvate in the cytosol. Dihydroxyacetone phosphotransferase (EC 2.7.1.121), encoded by contig00005_38 or (contig00005_37 and contig00005_38).
- Dihydroxyacetone phosphate + H2O → Dihydroxyacetone + Phosphate in the cytosol. Alkaline phosphatase (EC 3.1.3.1, 3.1.3.2), encoded by contig00010_55.
- D-Tagatose 1,6-biphosphate ⇌ Dihydroxyacetone phosphate + Glyceraldehyde 3-phosphate in the cytosol. Tagatose-bisphosphate aldolase (EC 4.1.2.40), no gene assigned.
- ATP + Glycerol → ADP + Glycerol 3-phosphate + H+ in the cytosol. Glycerol kinase (EC 2.7.1.30), encoded by contig00003_54.
- Glycerol 3-phosphate + H2O → Glycerol + Phosphate in the cytosol. Glycerol-3-phosphatase (EC 3.1.3.2, 3.1.3.21), encoded by contig00003_42.
- H2O + NADP+ + Propanal → 2 H+ + NADPH + Propionate (n-C3:0) in the cytosol. Aldehyde dehydrogenase (propanal, NADP), encoded by contig00013_30.
- ADP + Propanoyl phosphate ⇌ ATP + Propionate (n-C3:0) in the cytosol. Propionate kinase (EC 2.7.2.15), encoded by contig00001_355.
- Butanal + H2O + NAD+ → Butyrate (n-C4:0) + 2 H+ + NADH in the cytosol. Aldehyde dehydrogenase (butanal, NAD), encoded by contig00006_38 or contig00009_84.
- N-Acetyl-D-mannosamine + ATP → N-Acetyl-D-mannosamine 6-phosphate + ADP + H+ in the cytosol. N-acetyl-D-mannosamine kinase (EC 2.7.1.60), no gene assigned.
- 6-Phospho-beta-D-glucosyl-(1,4)-D-glucose + H2O → D-Glucose 6-phosphate + D-Glucose in the cytosol. 6-phospho-beta-glucosidase, encoded by contig00002_131 or contig00002_84.
- Cyclic diguanosine monophosphate + H2O → 5-Phosphoguanylyl(3->5)guanosine + H+ in the cytosol. 3,5-cyclic-nucleotide phosphodiesterase, encoded by contig00001_117 or contig00001_296 or contig00003_188 or contig00004_174 or contig00004_83 or contig00010_53 or contig00015_2.
- 2,4-Dihydroxyhept-2-enedioate → Pyruvate + Succinic semialdehyde in the cytosol. 2,4-dihydroxyhept-2-ene-1,7-dioic acid aldolase (EC 4.1.2.52), no gene assigned.
- ATP + Deoxyribose → 2-Deoxy-D-ribose 5-phosphate + ADP + H+ in the cytosol. Deoxyribokinase (EC 2.7.1.15), encoded by contig00001_198.
- 2-Deoxy-D-ribose 5-phosphate → Acetaldehyde + Glyceraldehyde 3-phosphate in the cytosol. Deoxyribose-phosphate aldolase (EC 4.1.2.4), encoded by contig00003_128.
- Acetaldehyde + H2O + NAD+ → Acetate + 2 H+ + NADH in the cytosol. Aldehyde dehydrogenase (acetaldehyde, NAD) (EC 1.2.1.3, 1.2.1.5), encoded by contig00005_143 or contig00006_38 or contig00009_84.
- Acetaldehyde + H2O + NADP+ → Acetate + 2 H+ + NADPH in the cytosol. Aldehyde dehydrogenase (acetaldehyde, NADP) (EC 1.2.1.-, 1.2.1.4, 1.2.1.5), encoded by contig00009_84 or contig00013_30.
- 2-Deoxy-D-ribose 1-phosphate ⇌ 2-Deoxy-D-ribose 5-phosphate in the cytosol. Phosphopentomutase 2 (deoxyribose) (EC 5.4.2.7), encoded by contig00005_127.
- H2O + Sucrose 6-phosphate → D-Fructose + D-Glucose 6-phosphate in the cytosol. Beta-fructofuranosidase (EC 3.2.1.26), no gene assigned.
- ATP + D-Fructose 1-phosphate → ADP + D-Fructose 1,6-bisphosphate + H+ in the cytosol. Fructose-1-phosphate kinase (EC 2.7.1.56), encoded by contig00005_72.
- H2O + Melibiose → D-Galactose + D-Glucose in the cytosol. A-galactosidase (melibiose) (EC 3.2.1.22), encoded by contig00003_86 or contig00008_127 or contig00009_65.
- ATP + D-Galactose ⇌ ADP + Alpha-D-Galactose 1-phosphate + H+ in the cytosol. Galactokinase (EC 2.7.1.6), encoded by contig00009_66.
- Alpha-D-Galactose 1-phosphate + UDPglucose ⇌ D-Glucose 1-phosphate + UDPgalactose in the cytosol. UDPglucose--hexose-1-phosphate uridylyltransferase (EC 2.7.7.12), no gene assigned.
- UDPglucose ⇌ UDPgalactose in the cytosol. UDPglucose 4-epimerase (EC 5.1.3.2), encoded by contig00001_11 or contig00009_67 or contig00010_128.
- (3S)-3-Hydroxyadipyl-CoA + NAD+ ⇌ H+ + NADH + 3-Oxoadipyl-CoA in the cytosol. 3-hydroxyadipyl-CoA dehydrogenase (NAD+) (EC 1.1.1.157, 1.1.1.35), no gene assigned.
- Acetyl-CoA + Hexanoate (n-C6:0) → Acetate + Hexanoyl-CoA (n-C6:0CoA) in the cytosol. Acetyl-CoA:hexanoate-CoA transferase (EC 2.8.3.8), no gene assigned.
- 2-Inosose + H+ + NADPH → Myo-Inositol + NADP+ in the cytosol. Ketoinositol reductase, no gene assigned.
- H2O + Lactose → D-Galactose + D-Glucose in the cytosol. B-galactosidase (EC 3.2.1.108, 3.2.1.23), encoded by contig00002_346 or contig00009_64.
- H2O + Lactose → D-Galactose + D-Glucose in the periplasm. B-galactosidase (EC 3.2.1.108, 3.2.1.23), no gene assigned.
- H2O + L-Lactaldehyde + NAD+ → 2 H+ + L-Lactate + NADH in the cytosol. Lactaldehyde dehydrogenase (EC 1.2.1.22), encoded by contig00006_38 or contig00009_84.
- H2O + Maltoheptaose → D-Glucose + Maltohexaose in the cytosol. Maltodextrin glucosidase (maltoheptaose) (EC 3.2.1.20), encoded by contig00001_836 or contig00003_86 or contig00008_127.
- H2O + Maltohexaose → D-Glucose + Maltopentaose in the cytosol. Maltodextrin glucosidase (maltohexaose) (EC 3.2.1.20), encoded by contig00001_836 or contig00003_86 or contig00008_127.
- H2O + Maltopentaose → D-Glucose + Maltotetraose in the cytosol. Maltodextrin glucosidase (maltopentaose) (EC 3.2.1.20, 3.2.1.74), encoded by contig00001_836 or contig00003_86 or contig00008_127.
- H2O + Maltotetraose → D-Glucose + Maltotriose in the cytosol. Maltodextrin glucosidase (maltotetraose), encoded by contig00001_836 or contig00003_86 or contig00008_127 or contig00013_7.
- H2O + Maltotriose → D-Glucose + Maltose in the cytosol. Maltodextrin glucosidase (maltotriose) (EC 3.2.1.20), encoded by contig00001_836 or contig00003_86 or contig00008_127 or contig00013_7.
- 2-Oxobutanoate + CoA → Formate + Propanoyl-CoA in the cytosol. 2-Oxobutanoate formate lyase (EC 2.3.1.54), encoded by contig00006_113 or (contig00006_113 and contig00006_114).
- Phosphate + Propanoyl-CoA → CoA + Propanoyl phosphate in the cytosol. Phosphate acetyltransferase (EC 2.3.1.222, 2.3.1.8), encoded by contig00007_76.
- ATP + CoA + Phenylacetic acid → AMP + Phenylacetyl-CoA + Diphosphate in the cytosol. Phenylacetate-CoA ligase (EC 6.2.1.30), encoded by contig00001_15 or contig00009_77.
- ATP + D-Tagatose 6-phosphate → ADP + H+ + D-Tagatose 1,6-biphosphate in the cytosol. Phosphofructokinase (EC 2.7.1.11, 2.7.1.144, 2.7.1.56), encoded by contig00001_368.
- D-Mannose 1-phosphate ⇌ D-Mannose 6-phosphate in the cytosol. Phosphomannomutase (EC 5.4.2.8), encoded by contig00003_12.
- Alpha-D-Ribose 1-phosphate ⇌ Alpha-D-Ribose 5-phosphate in the cytosol. Phosphopentomutase (EC 5.4.2.2, 5.4.2.7), encoded by contig00005_127.
- H2O + Alpha-D-Ribose 5-phosphate → Phosphate + D-Ribose in the cytosol. Ribose 5-phosphate phosphatase, encoded by contig00003_42.
- ATP + D-Ribose → ADP + H+ + Alpha-D-Ribose 5-phosphate in the cytosol. Ribokinase (EC 2.7.1.15), encoded by contig00001_198.
- H2O + Sucrose → D-Fructose + D-Glucose in the cytosol. Sucrose hydrolyzing enzyme (EC 2.4.1.10, 2.4.1.4, 2.4.1.9, 3.2.1.10, 3.2.1.20, 3.2.1.26, 3.2.1.48), encoded by contig00001_836.
- H2O + Alpha,alpha'-Trehalose 6-phosphate → D-Glucose 6-phosphate + D-Glucose in the cytosol. Trehalose-6-phosphate hydrolase (EC 3.2.1.122, 3.2.1.93), encoded by contig00001_49 or contig00010_58.
- 5-Dehydro-D-gluconate + H+ + NADPH → D-Gluconate + NADP+ in the cytosol. 5-dehydro-D-gluconate reductase (EC 1.1.1.69), encoded by contig00002_154.
- D-Gluconate + NAD+ ⇌ 5-Dehydro-D-gluconate + H+ + NADH in the cytosol. 5-keto-D-gluconate 5-reductase, no gene assigned.
- 5-Dehydro-D-gluconate + H+ + NADH ⇌ L-Idonate + NAD+ in the cytosol. L-idonate 5-dehydrogenase (EC 1.1.1.264, 1.1.1.366), encoded by contig00007_49.
- 5-Dehydro-D-gluconate + H+ + NADPH → L-Idonate + NADP+ in the cytosol. L-indonate 5-dehydrogenase (NADP) (EC 1.1.1.264), encoded by contig00007_49.

Subsystem: Alternate Carbon Metabolism